1352356.3 (emmamglass/PATHGENN): Pyruvate metabolism
Organism: Helicobacter pylori SouthAfrica20
6 reactions and 7 genes.
The model file names no subsystems; reactions are grouped by the subsystem or pathway that their identifiers have in BiGG, VMH, KEGG or MetaCyc, so a group may be only a fragment of its pathway.
Gene identifiers with a prefix, such as hes:HPSA_03925, appear to be sequence matches in KEGG and can belong to other species.

reaction | equation | compartment | EC | gene rule | PMID
rxn33079_c: Glyoxalase Ii | (R)-S-Lactoylglutathione + H2O <=> GSH + D-Lactate + H+ | cytosol | 3.1.2.6 | hes:HPSA_03925 or crs:FQB35_10115 | -
rxn00935_c: (S)-Malate:(acceptor) oxidoreductase | FAD + L-Malate <=> FADH2 + Oxaloacetate | cytosol | 1.1.5.4 | hpys:HPSA20_0099 | -
rxn33266_c: ATP:pyruvate, water phosphotransferase | H2O + ATP + Pyruvate => Phosphate + AMP + Phosphoenolpyruvate + 3 H+ | cytosol | 2.7.9.2 | hpys:HPSA20_0139 or hpys:HPSA20_0138 | -
rxn34196_c: Acylphosphatase | H2O + Acetylphosphate => Phosphate + Acetate + H+ | cytosol | 3.6.1.7 | jpo:G7058_10880 | -
rxn32413_c: ATP:acetate adenylyltransferase | ATP + Acetate => PPi + Acetyl adenylate | cytosol | 6.2.1.1 | lok:Loa_02491 | -
rxn33484_c: Acetyl Adenylate:Coa Acetyltransferase | CoA + Acetyl adenylate <=> AMP + Acetyl-CoA + H+ | cytosol | 6.2.1.1 | lok:Loa_02491 | -

Genes: lok:Loa_02491, hes:HPSA_03925, crs:FQB35_10115, hpys:HPSA20_0099, hpys:HPSA20_0139, hpys:HPSA20_0138, jpo:G7058_10880